Fluorobenzoate degradation - Mycobacterium sp. djl-10
KEGG pathway myj00364
Organism: Mycobacterium sp. djl-10 (Prokaryotes > Bacteria > Actinomycetota > Mycobacterium)
Derived from the reference map by orthology, which does not show that the pathway is active here.
Only part of this genome's gene assignments is listed here.
Class: Metabolism > Xenobiotics biodegradation and metabolism

[Reactions]
* 5-Fluoromuconolactone => 2-Maleylacetate. 5-Fluoromuconolactone + H2O <=> 2-Maleylacetate + Hydrofluoric acid (R08120, EC 3.1.1.45). Catalysed by carboxymethylenebutenolidase: BCA37_12865, BCA37_16600.
* 4-Fluoromuconolactone => 2-Maleylacetate. 4-Fluoromuconolactone + H2O <=> 2-Maleylacetate + Hydrofluoric acid (R08121, EC 3.1.1.45). Catalysed by carboxymethylenebutenolidase: BCA37_12865, BCA37_16600.
